One subsystem of GCF_000024405.1 (allons42/eBiota), a genome-scale metabolic model of an organism or community that the file does not name: 6 reactions and 2 genes.
The model file names no subsystems; reactions are grouped by the subsystem or pathway that their identifiers have in BiGG, VMH, KEGG or MetaCyc, so a group may be only a fragment of its pathway.

reaction | equation | compartment | EC | gene rule | PMID
Benzoylsuccinyl-CoA thiolase | CoA + 4 H+ + O-Succinylbenzoyl-CoA ⇌ Succinyl-CoA + Benzoyl-CoA | cytosol | - | - | -
Succinyl:4-hydroxybenzoate CoA transferase | 4-Hydroxybenzoate + Succinyl-CoA ⇌ Succinate + 4 hydroxybenoyl CoA | cytosol | - | - | -
4-hydroxybenzoylCoA reducatse | 6 H+ + 4 hydroxybenoyl CoA + Ferredoxin (reduced form 4:2) → H2O + Benzoyl-CoA + Ferredoxin (oxidized form 4:2) | cytosol | - | WP_012862118.1 | -
Benzaldehyde dehydrogenase | H2O + NAD+ + Benzaldehyde → 2 H+ + NADH + Benzoate | cytosol | 1.2.1.29 | WP_012860562.1 | -
Benzoate CoA ligase | ATP + CoA + 4 H+ + Benzoate → AMP + Diphosphate + Benzoyl-CoA | cytosol | 6.2.1.25 | - | -
VNDH 2 | H2O + NAD+ + 4-Hydroxybenzaldehyde → 4-Hydroxybenzoate + 2 H+ + NADH | cytosol | 1.2.1.64 | WP_012860562.1 | -

Subsystem: Aromatic Compound degradation